Path2Models BMID000000141041: Zeatin biosynthesis
Organism: Scheffersomyces stipitis (strain ATCC 58785 / CBS 6054 / NBRC 10063 / NRRL Y-11545)
1 reaction and 1 gene.
The model assigns no subsystems; reactions are grouped by the KEGG pathway of their KEGG reaction, so a group may be only a fragment of its pathway. Arrows are two-way because the pipeline did not curate directions.

reaction | equation | compartment | EC | gene rule | PMID
delta2-isopentenyl-diphosphate:tRNA isopentenyltransferase | Dimethylallyl diphosphate + polynucleotide <=> diphosphate(3-) + tRNA containing 6-isopentenyladenosine | intracellular | 2.5.1.75, 2.5.1.8 | PICST_40644 | -